Path2Models BMID000000142727: Selenocompound metabolism
Organism: Streptococcus thermophilus JIM 8232
9 reactions and 8 genes.
The model assigns no subsystems; reactions are grouped by the KEGG pathway of their KEGG reaction, so a group may be only a fragment of its pathway. Arrows are two-way because the pipeline did not curate directions.

reaction | equation | compartment | EC | gene rule | PMID
Hydrogen selenide:NADP+ oxidoreductase | 2 H(+) + 3 H2O + 3 NADP(+) + hydrogen selenide <=> 5 H(+) + selenous acid + 3 NADPH | intracellular | 1.8.1.2, 1.8.1.9 | STH8232_1640 or STH8232_1901 | -
Selenomethionine:tRNAMet ligase (AMP-forming) | diphosphate(3-) + AMP + Sem-tRNA(Met) <=> L-selenomethionine + ATP + tRNA(Met) | intracellular | 6.1.1.10 | STH8232_0559 | -
5-methyltetrahydropteroyltri-L-glutamate:L-selenohomocysteine Se-methyltransferase | 5 H(+) + L-selenomethionine + tetrahydropteroyltri-L-glutamate(4-) <=> 5 H(+) + selenohomocysteine + 5-methyltetrahydropteroyltri-L-glutamate(4-) | intracellular | 2.1.1.13, 2.1.1.14 | STH8232_0968 | -
Selenocystathionine L-homocysteine-lyase (deaminating) | 2 H(+) + NH4(+) + pyruvate + selenohomocysteine <=> 2 H(+) + L-selenocystathionine + H2O | intracellular | 4.4.1.8 | STH8232_0451 or STH8232_1040 | -
O-phosphorylhomoserine:selenocysteine Se-(3-amino-3-carboxypropyl)transferase | H(+) + O-phosphonato-L-homoserine(2-) + L-selenocysteine zwitterion <=> H(+) + L-selenocystathionine + phosphate | intracellular | 2.5.1.-, 2.5.1.48 | STH8232_0450 | -
O4-succinyl-L-homoserine:L-selenocysteine Se-(3-amino-3-carboxypropyl)transferase | H(+) + L-selenocystathionine + succinate(2-) <=> L-selenocysteine zwitterion + O-succinyl-L-homoserinate(1-) | intracellular | 2.5.1.48 | STH8232_0450 | -
L-selenocysteine selenide-lyase (L-alanine-forming) | H(+) + L-alanine zwitterion + an oxidized electron acceptor + hydrogen selenide <=> AH2 + L-selenocysteine zwitterion | intracellular | 4.4.1.16 | STH8232_0256 | -
Se-methyl-L-selenocysteine methaneselenol-lyase (deaminating; pyruvate-forming) | H2O + Se-methyl-L-selenocysteine zwitterion <=> NH4(+) + pyruvate + methylselenol | intracellular | 4.4.1.16 | STH8232_0256 | -
methaneselenol:NADP+ oxidoreductase | 2 H2O + 2 NADP(+) + methylselenol <=> 2 H(+) + Methylselenic acid + 2 NADPH | intracellular | 1.8.1.9 | STH8232_1640 or STH8232_1901 | -

Genes: STH8232_1640, STH8232_1901, STH8232_0559, STH8232_0450, STH8232_0256, STH8232_0451, STH8232_1040, STH8232_0968